Phenylalanine metabolism in Alistipes shahii
Subsystem of 328814.965 (emmamglass/ProbioticsAndWomensHealth), a genome-scale metabolic model of Alistipes shahii. It holds 10 reactions and 12 genes.
The model file names no subsystems; reactions are grouped by the subsystem or pathway that their identifiers have in BiGG, VMH, KEGG or MetaCyc, so a group may be only a fragment of its pathway.
Identifiers like mdv:C5Q96_00430 are KEGG genes, often of other species, which seem to stand in for this genome's matching genes.

- Phenylpyruvate + L-Glutamate ⇌ L-Phenylalanine + 2-Oxoglutarate in the cytosol. Phenylalanine Transaminase (EC 2.6.1.1, 2.6.1.5, 2.6.1.57), encoded by mdv:C5Q96_00430 or ash:AL1_26810 or ada:A5CPEGH6_00180 or mwo:MWSIV6_0426.
- 2-Phenylacetamide + H2O + H+ ⇌ PACT + NH3 in the cytosol. 2-phenylacetamide amidohydrolase (EC 3.5.1.4), encoded by vei:Veis_0353 or lagg:B0E33_10030.
- ATP + CoA + PACT → PPi + AMP + 2 H+ + Phenylacetyl-CoA in the cytosol. Phenylacetate-Coa Ligase (EC 6.2.1.30), encoded by dba:Dbac_1405.
- Phenylacetyl-CoA + NADPH + O2 + H+ → 2-(1,2-Epoxy-1,2-dihydrophenyl)acetyl-CoA + H2O + NADP in the cytosol. Phenylacetyl-Coa:Oxygen Oxidoreductase (1,2-Epoxidizing) (EC 1.14.13.149), encoded by pact:CA264_10955.
- Caffeoyl-CoA + S-Adenosyl-L-methionine ⇌ Feruloyl-CoA + S-Adenosyl-homocysteine + H+ in the cytosol. Caffeoyl-CoA O-methyltransferase (EC 2.1.1.104), encoded by ash:AL1_27790.
- (5Z)-7-carboxy-3-oxohept-5-enoyl-CoA + CoA ⇌ 5-Carboxy-2-pentenoyl-CoA + Acetyl-CoA in the cytosol. 3-oxo-5,6-dehydrosuberyl-CoA thiolase (EC 2.3.1.16), encoded by aalg:AREALGSMS7_02917.
- 2-Oxepin-2(3H)-ylideneacetyl-CoA → 2-(1,2-Epoxy-1,2-dihydrophenyl)acetyl-CoA in the cytosol. 2-(1,2-Epoxy-1,2-Dihydrophenyl)Acetyl-Coa Isomerase (EC 5.3.3.18), encoded by aalg:AREALGSMS7_02917.
- (E)-Cinnamate + NADH + O2 + H+ → cis-3-(3-Carboxyethenyl)-3,5-cyclohexadiene-1,2-diol + NAD in the cytosol. trans-Cinnamate,NADH:oxygen oxidoreductase (2,3-hydroxylating) (EC 1.14.12.19), encoded by tro:trd_A0838.
- Phenylpropanoate + NADH + O2 + H+ → cis-3-(3-carboxyethyl)-3,5-cyclohexadiene-1,2-diol + NAD in the cytosol. 3-phenylpropanoate,NADH:oxygen oxidoreductase (2,3-hydroxylating) (EC 1.14.12.19), encoded by tro:trd_A0838.
- Hippurate + H2O ⇌ Glycine + Benzoate in the cytosol. N-Benzoylglycine amidohydrolase (EC 3.5.1.32), encoded by ppru:FDP22_01905.